One subsystem of 84521.0 (lanl/friendlyNets), a genome-scale metabolic model of Dolosicoccus paucivorans: 61 reactions and 34 genes.
The model file names no subsystems; reactions are grouped by the subsystem or pathway that their identifiers have in BiGG, VMH, KEGG or MetaCyc, so a group may be only a fragment of its pathway.

1. XTP pyrophosphohydrolase, EC 3.6.1.-, 3.6.1.19, 3.6.1.66
   XTP + H2O -> XMP + PPi + 2 H+  (cytosol)
   Genes: WP_102227859.1

2. Xanthosine-5'-phosphate:L-glutamine amido-ligase (AMP-forming), EC 6.3.5.2
   L-Glutamine + H2O + ATP + XMP -> PPi + AMP + L-Glutamate + 3 H+ + GMP  (cytosol)
   Genes: WP_102227845.1 or WP_102227845.1

3. Guanosine 5'-monophosphate phosphohydrolase, EC 3.1.3.5
   GMP + H2O -> Guanosine + Phosphate  (cytosol)
   Genes: WP_102228035.1

4. guanosine:phosphate alpha-D-ribosyltransferase, EC 2.4.2.1, 2.4.2.15
   Phosphate + Guanosine <-> Guanine + Ribose 1-phosphate  (cytosol)
   Genes: WP_092084024.1

5. GMP:diphosphate 5-phospho-alpha-D-ribosyltransferase, EC 2.4.2.22, 2.4.2.7, 2.4.2.8
   PRPP + Guanine -> PPi + H+ + GMP  (cytosol)
   Genes: WP_102227412.1

6. ATP:GMP phosphotransferase, EC 2.7.4.8
   ATP + H+ + GMP <-> ADP + GDP  (cytosol)
   Genes: WP_102227607.1

7. Deoxyguanosine:orthophosphate ribosyltransferase, EC 2.4.2.1, 2.4.2.4
   Phosphate + Deoxyguanosine <-> Guanine + deoxyribose-1-phosphate  (cytosol)
   Genes: WP_092084024.1

8. Guanosine ribohydrolase, EC 3.2.2.1, 3.2.2.8
   H2O + Guanosine <-> D-Ribose + Guanine  (cytosol)
   Genes: WP_102227347.1 or WP_102227764.1

9. Adenosine ribohydrolase, EC 3.2.2.1, 3.2.2.7, 3.2.2.8
   Adenosine + H2O <-> D-Ribose + Adenine  (cytosol)
   Genes: WP_102227347.1

10. Xanthosine ribohydrolase, EC 3.2.2.1, 3.2.2.8
   Xanthosine + H2O <-> XAN + D-Ribose  (cytosol)
   Genes: WP_102227347.1 or WP_102227764.1

11. Inosine ribohydrolase, EC 3.2.2.1, 3.2.2.2, 3.2.2.8
   H2O + Inosine <-> D-Ribose + HYXN  (cytosol)
   Genes: WP_102227347.1 or WP_102227764.1

12. IMP:diphosphate phospho-D-ribosyltransferase, EC 2.4.2.8
   PRPP + HYXN -> IMP + PPi + H+  (cytosol)
   Genes: WP_102227412.1

13. Inosine 5'-monophosphate phosphohydrolase, EC 3.1.3.5, 3.1.3.99
   H2O + IMP -> Phosphate + Inosine  (cytosol)
   Genes: WP_102228035.1

14. inosine:phosphate alpha-D-ribosyltransferase, EC 2.4.2.1, 2.4.2.15
   Inosine + Phosphate <-> Ribose 1-phosphate + HYXN  (cytosol)
   Genes: WP_092084024.1

15. Deoxyinosine:orthophosphate ribosyltransferase, EC 2.4.2.1, 2.4.2.4
   Deoxyinosine + Phosphate <-> HYXN + deoxyribose-1-phosphate  (cytosol)
   Genes: WP_092084024.1

16. Deoxyadenosine:orthophosphate ribosyltransferase, EC 2.4.2.1
   Deoxyadenosine + Phosphate <-> Adenine + deoxyribose-1-phosphate  (cytosol)
   Genes: WP_092084024.1

17. AMP:diphosphate phospho-D-ribosyltransferase, EC 2.4.2.7, 2.4.2.8
   PRPP + Adenine -> PPi + AMP + H+  (cytosol)
   Genes: WP_092084243.1

18. Adenosine:phosphate alpha-D-ribosyltransferase, EC 2.4.2.1
   Phosphate + Adenosine <-> Adenine + Ribose 1-phosphate  (cytosol)
   Genes: WP_092084024.1

19. Xanthosine:orthophosphate ribosyltransferase, EC 2.4.2.-, 2.4.2.1
   Phosphate + Xanthosine <-> XAN + Ribose 1-phosphate  (cytosol)
   Genes: WP_092084024.1

20. XMP:pyrophosphate phosphoribosyltransferase, EC 2.4.2.22, 2.4.2.8
   PRPP + XAN -> PPi + H+ + XMP  (cytosol)
   Genes: WP_102227686.1

21. Xanthosine 5'-phosphate phosphohydrolase, EC 3.1.3.5
   H2O + XMP -> Phosphate + Xanthosine  (cytosol)
   Genes: WP_102228035.1

22. IMP:NAD+ oxidoreductase, EC 1.1.1.205
   H2O + NAD + IMP <-> NADH + H+ + XMP  (cytosol)
   Genes: WP_102227500.1

23. IMP 1,2-hydrolase (decyclizing), EC 2.1.2.3, 3.5.4.10
   H2O + IMP <-> FAICAR  (cytosol)
   Genes: WP_219722033.1

24. 10-Formyltetrahydrofolate:5'-phosphoribosyl-5-amino-4-imidazolecarboxamide formyltransferase, EC 2.1.2.3
   10-Formyltetrahydrofolate + AICAR <-> Tetrahydrofolate + FAICAR  (cytosol)
   Genes: WP_219722033.1

25. 10-Formyltetrahydrofolate:5'-phosphoribosylglycinamide formyltransferase, EC 2.1.2.2
   10-Formyltetrahydrofolate + GAR <-> H+ + Tetrahydrofolate + N-Formyl-GAR  (cytosol)
   Genes: WP_092086508.1

26. 5'-Phosphoribosylformylglycinamide:L-glutamine amido-ligase (ADP-forming), EC 6.3.5.3
   H2O + ATP + L-Glutamine + N-Formyl-GAR -> ADP + Phosphate + L-Glutamate + H+ + 5'-Phosphoribosylformylglycinamidine  (cytosol)
   Genes: WP_102227773.1 and WP_102227773.1

27. 2-(Formamido)-N1-(5-phosphoribosyl)acetamidine cyclo-ligase (ADP-forming), EC 6.3.3.1
   5'-Phosphoribosylformylglycinamidine + ATP -> AIR + ADP + Phosphate + H+  (cytosol)
   Genes: WP_102227774.1

28. guanosine-3',5'-bis(diphosphate) 3'-diphosphohydrolase, EC 3.1.7.2
   Guanosine 3',5'-bis(diphosphate) + H2O -> GDP + PPi  (cytosol)
   Genes: WP_102227872.1

29. Inosine 5'-triphosphate pyrophosphohydrolase, EC 3.6.1.-, 3.6.1.19, 3.6.1.8
   ITP + H2O -> PPi + 2 H+ + IMP  (cytosol)
   Genes: WP_102227859.1

30. ATP:AMP phosphotransferase, EC 2.7.4.3
   ATP + AMP + H+ <-> 2 ADP  (cytosol)
   Genes: WP_092083702.1

31. 2'-Deoxyguanosine 5'-monophosphate phosphohydrolase, EC 3.1.3.5
   dGMP + H2O -> Deoxyguanosine + Phosphate  (cytosol)
   Genes: WP_102228035.1

32. 2'-Deoxyguanosine 5'-triphosphate:oxydized-thioredoxin 2'-oxidoreductase, EC 1.17.4.2
   GTP + trdrd -> H2O + dGTP + trdox  (cytosol)
   Genes: WP_257993659.1

33. dGTP:pyruvate 2-O-phosphotransferase, EC 2.7.1.40
   dGTP + Pyruvate <-> dGDP + Phosphoenolpyruvate + H+  (cytosol)
   Genes: WP_102227285.1

34. dATP:pyruvate 2-O-phosphotransferase, EC 2.7.1.40
   Pyruvate + dATP <-> Phosphoenolpyruvate + H+ + dADP  (cytosol)
   Genes: WP_102227285.1

35. ATP:dAMP phosphotransferase, EC 2.7.4.11, 2.7.4.3
   dAMP + ATP + H+ <-> ADP + dADP  (cytosol)
   Genes: WP_092083702.1

36. ATP:(d)GMP phosphotransferase, EC 2.7.4.12, 2.7.4.8
   ATP + H+ + dGMP <-> ADP + dGDP  (cytosol)
   Genes: WP_102227607.1

37. Adenosine 5'-monophosphate phosphohydrolase, EC 3.1.3.5
   H2O + AMP -> Phosphate + Adenosine  (cytosol)
   Genes: WP_102228035.1

38. 5-carboxyamino-1-(5-phospho-D-ribosyl)imidazole carboxymutase, EC 5.4.99.18
   5-phosphoribosyl-5-carboxyaminoimidazole <-> 5'-Phosphoribosyl-4-carboxy-5-aminoimidazole  (cytosol)
   Genes: WP_092086517.1

39. 1-(5-Phosphoribosyl)-5-amino-4-carboxyimidazole:L-aspartate ligase (ADP-forming), EC 6.3.2.6
   5'-Phosphoribosyl-4-carboxy-5-aminoimidazole + ATP + L-Aspartate -> SAICAR + ADP + Phosphate + H+  (cytosol)
   Genes: WP_092086523.1

40. 1-(5'-Phosphoribosyl)-5-amino-4-(N-succinocarboxamide)-imidazole AMP-lyase, EC 4.3.2.2
   SAICAR -> H+ + Fumarate + AICAR  (cytosol)

41. 1-(5'-Phosphoribosyl)-5-amino-4-imidazolecarboxamide:pyrophosphate phosphoribosyltransferase, EC 2.4.2.7
   AICAR + PPi + H+ <-> 5-Amino-4-imidazolecarboxyamide + PRPP  (cytosol)
   Genes: WP_092084243.1

42. 5-phosphoribosylamine:diphosphate phospho-alpha-D-ribosyltransferase (glutamate-amidating), EC 2.4.2.14
   H2O + L-Glutamine + PRPP -> 5-Phosphoribosylamine + PPi + L-Glutamate + H+  (cytosol)
   Genes: WP_092086514.1

43. 5-Phospho-D-ribosylamine:glycine ligase (ADP-forming), EC 6.3.4.13
   ATP + Glycine + 5-Phosphoribosylamine -> ADP + Phosphate + H+ + GAR  (cytosol)
   Genes: WP_092086502.1

44. ADPribose ribophosphohydrolase, EC 3.6.1.-, 3.6.1.13, 3.6.1.21
   ADPribose + H2O -> AMP + 2 H+ + ribose-5-phosphate  (cytosol)
   Genes: WP_234970807.1

45. 2'-Deoxyadenosine 5'-diphosphate:oxidized-thioredoxin 2'-oxidoreductase, EC 1.17.4.1
   ADP + trdrd -> H2O + dADP + trdox  (cytosol)
   Genes: WP_244900240.1 and WP_092083739.1 and WP_092083740.1

46. GTP:pyruvate 2-O-phosphotransferase, EC 2.7.1.40
   Pyruvate + GTP -> GDP + Phosphoenolpyruvate + H+  (cytosol)
   Genes: WP_102227285.1

47. ATP:GTP 3'-diphosphotransferase, EC 2.7.6.5
   ATP + GTP -> Guanosine 5'-triphosphate,3'-diphosphate + AMP + 2 H+  (cytosol)
   Genes: WP_102227872.1

48. 2',3'-Cyclic AMP 3'-nucleotidohydrolase, EC 3.1.4.16
   2',3'-Cyclic AMP + H2O -> 3'-AMP + H+  (cytosol)
   Genes: WP_102227666.1

49. 2',3'-Cyclic GMP 3'-nucleotidohydrolase, EC 3.1.4.16
   2',3'-Cyclic GMP + H2O -> Gp + H+  (cytosol)
   Genes: WP_102227666.1

50. GTP phosphohydrolase (vesicle-releasing), EC 3.6.1.15, 3.6.1.5, 3.6.5.1
   H2O + GTP -> Phosphate + GDP + H+  (cytosol)
   Genes: WP_092084171.1

51. 2'-Deoxyadenosine 5'-monophosphate phosphohydrolase, EC 3.1.3.5
   H2O + dAMP -> Phosphate + Deoxyadenosine  (cytosol)
   Genes: WP_102228035.1

52. 2'-Deoxyguanosine 5'-diphosphate:oxidized-thioredoxin 2'-oxidoreductase, EC 1.17.4.1
   GDP + trdrd -> H2O + dGDP + trdox  (cytosol)
   Genes: (WP_244900240.1 and WP_092083739.1 and WP_092083740.1) or WP_092085025.1

53. ATP:carbamate phosphotransferase, EC 2.7.2.2
   ATP + CO2 + NH3 <-> ADP + 2 H+ + Carbamoylphosphate  (cytosol)
   Genes: WP_102227753.1

54. 2'-Deoxyinosine-5'-triphosphate pyrophosphohydrolase, EC 3.6.1.-, 3.6.1.19
   dITP + H2O -> dIMP + PPi + 2 H+  (cytosol)
   Genes: WP_102227859.1

55. 2'-Deoxyadenosine 5'-triphosphate:oxydized-thioredoxin 2'-oxidoreductase, EC 1.17.4.2
   ATP + trdrd -> H2O + dATP + trdox  (cytosol)
   Genes: WP_257993659.1

56. (S)(+)-Allantoin amidohydrolase, EC 3.5.2.5
   (S)-(+)-allantoin + H2O -> H+ + Allantoate  (cytosol)
   Genes: WP_102227749.1

57. allantoate amidinohydrolase (decarboxylating), EC 3.5.3.9
   H2O + 2 H+ + Allantoate -> CO2 + NH3 + Ureidoglycine  (cytosol)
   Genes: WP_092085060.1

58. Ureidoglycine aminohydrolase, EC 3.5.3.-, 3.5.3.26
   Ureidoglycine + H2O <-> NH3 + Ureidoglycolate  (cytosol)
   Genes: WP_092085060.1

59. (S)-Ureidoglycolate:NADP+ oxidoreductase, EC 1.1.1.154
   Ureidoglycolate + NADP <-> Oxalurate + NADPH + H+  (cytosol)
   Genes: WP_092085064.1

60. (S)-Ureidoglycolate:NAD+ oxidoreductase, EC 1.1.1.154, 1.1.1.350
   NAD + Ureidoglycolate <-> NADH + H+ + Oxalurate  (cytosol)
   Genes: WP_092085064.1

61. rxn04457
   5-Hydroxy-2-oxo-4-ureido-2,5-dihydro-1H-imidazole-5-carboxylate -> (R)-Allantoin + CO2  (cytosol)

Subsystem: Purine metabolism